# Cardiolipin Biosynthesis CL(a-13:0/i-13:0/i-19:0/25:0) (SMP0379740)

Organism: Homo sapiens
Category: Metabolite Pathway / Metabolic

## Description
Cardiolipin (CL) is an important component of the inner mitochondrial membrane where it constitutes about 20% of the total lipid composition. It is essential for the optimal function of numerous enzymes that are involved in mitochondrial energy metabolism (Wikipedia). Cardiolipin biosynthesis occurs mainly in the mitochondria, but there also exists an alternative synthesis route for CDP-diacylglycerol that takes place in the endoplasmic reticulum. This second route may supplement this pathway. All membrane-localized enzymes are coloured dark green in the image. First, dihydroxyacetone phosphate (or glycerone phosphate) from glycolysis is used by the cytosolic enzyme glycerol-3-phosphate dehydrogenase [NAD(+)] to synthesize sn-glycerol 3-phosphate. Second, the mitochondrial outer membrane enzyme glycerol-3-phosphate acyltransferase esterifies an acyl-group to the sn-1 position of sn-glycerol 3-phosphate to form 1-acyl-sn-glycerol 3-phosphate (lysophosphatidic acid or LPA). Third, the enzyme 1-acyl-sn-glycerol-3-phosphate acyltransferase converts LPA into phosphatidic acid (PA or 1,2-diacyl-sn-glycerol 3-phosphate) by esterifying an acyl-group to the sn-2 position of the glycerol backbone. PA is then transferred to the inner mitochondrial membrane to continue cardiolipin synthesis. Fourth, magnesium-dependent phosphatidate cytidylyltransferase catalyzes the conversion of PA into CDP-diacylglycerol. Fifth, CDP-diacylglycerol--glycerol-3-phosphate 3-phosphatidyltransferase synthesizes phosphatidylglycerophosphate (PGP). Sixth, phosphatidylglycerophosphatase and protein-tyrosine phosphatase dephosphorylates PGP to form phosphatidylglycerol (PG). Last, cardiolipin synthase catalyzes the synthesis of cardiolipin by transferring a phosphatidyl group from a second CDP-diacylglycerol to PG. It requires a divalent metal cation cofactor.

## Proteins
Glycerol-3-phosphate dehydrogenase [NAD(+)], cytoplasmic (GPD1, P21695); 1-Acyl-sn-glycerol-3-phosphate acyltransferase epsilon (AGPAT5, Q9NUQ2); Phosphatidate cytidylyltransferase 2 (CDS2, O95674); CDP-diacylglycerol--glycerol-3-phosphate 3-phosphatidyltransferase, mitochondrial (PGS1, Q32NB8); Phosphatidylglycerophosphatase and protein-tyrosine phosphatase 1 (PTPMT1, Q8WUK0); Cardiolipin synthase (CRLS1, Q9UJA2); Glycerol-3-phosphate acyltransferase

## Genes in the diagram
GPAM

## Metabolites
Anteisotridecanoyl-CoA; CDP-DG(a-13:0/i-13:0); Coenzyme A; Cytidine monophosphate; Cytidine triphosphate; Dihydroxyacetone phosphate; Glycerol 3-phosphate; Hydrogen Ion; Isotridecanoyl-CoA; LysoPA(a-13:0/0:0); NAD; NADH; PA(a-13:0/i-13:0); PG(16:0/16:0); PGP(a-13:0/i-13:0); Phosphate; Pyrophosphate; Water

## Reactions among these elements
1. Dihydroxyacetone phosphate + NADH => Glycerol 3-phosphate + NAD; catalysed by Glycerol-3-phosphate dehydrogenase [NAD(+)], cytoplasmic (GPD1)
2. Anteisotridecanoyl-CoA + Glycerol 3-phosphate => Coenzyme A + LysoPA(a-13:0/0:0); catalysed by Glycerol-3-phosphate acyltransferase (GPAM)
3. LysoPA(a-13:0/0:0) + Isotridecanoyl-CoA => PA(a-13:0/i-13:0) + Coenzyme A; catalysed by 1-Acyl-sn-glycerol-3-phosphate acyltransferase epsilon (AGPAT5)
4. Cytidine triphosphate + PA(a-13:0/i-13:0) => Pyrophosphate + CDP-DG(a-13:0/i-13:0); catalysed by Phosphatidate cytidylyltransferase 2 (CDS2)
5. CDP-DG(a-13:0/i-13:0) + Glycerol 3-phosphate => PGP(a-13:0/i-13:0) + Cytidine monophosphate; catalysed by CDP-diacylglycerol--glycerol-3-phosphate 3-phosphatidyltransferase, mitochondrial (PGS1)

## References
PMID 16678169, PMID 21173190, PMID 22409430, PMID 18238778, PMID 24549054, PMID 7772607, PMID 14702039, PMID 17974005